Fatty acid synthesis in an organism or community that the file does not name
Subsystem of Mergem of iABA974 (mergem v1.1.0) (AzizBenA/iABA974_SoF1_GEM), a genome-scale metabolic model of an organism or community that the file does not name. It holds 3 reactions and 3 genes.
The model file names no subsystems; reactions are grouped by the subsystem or pathway that their identifiers have in BiGG, VMH, KEGG or MetaCyc, so a group may be only a fragment of its pathway.

- Acetyl-CoA + 23 H+ + 8 Malonyl CoA + 16 NADPH -> 8 CO2 + 9 CoA + 7 H2O + 16 NADP+ + Octadecanoate (n-C18:0) in the cytosol. B-ketoacyl synthetase (octadecanoate) (EC 2.3.1.41), encoded by (AAFOLC_04940 and AAFOLC_07995) or (AAFOLC_02415 and AAFOLC_04940 and AAFOLC_07995).
- Acetyl-CoA + 22 H+ + 8 Malonyl CoA + 15 NADPH -> 8 CO2 + 9 CoA + 7 H2O + 15 NADP+ + Octadecenoate (n-C18:1) in the cytosol. B-ketoacyl synthetase (n-C18:1), encoded by (AAFOLC_04940 and AAFOLC_07995) or (AAFOLC_02415 and AAFOLC_04940 and AAFOLC_07995).
- Acetyl-CoA + 19 H+ + 7 Malonyl CoA + 13 NADPH -> 7 CO2 + 8 CoA + 6 H2O + Hexadecenoate (n-C16:1) + 13 NADP+ in the cytosol. B-ketoacyl synthetase (n-C16:1), encoded by (AAFOLC_04940 and AAFOLC_07995) or (AAFOLC_02415 and AAFOLC_04940 and AAFOLC_07995).